Pathway: Biosynthesis of secondary metabolites - Lysinibacillus xylanilyticus
KEGG pathway lxn01110
Organism: Lysinibacillus xylanilyticus (Prokaryotes > Bacteria > Bacilli > Lysinibacillus)
The steps and any description are KEGG's general ones. This genome's genes are matched to them by orthology.
Only part of this genome's gene assignments is listed here.
Class: Pathway map

Reactions:
* 2-Succinylbenzoyl-CoA <=> 1,4-Dihydroxy-2-naphthoyl-CoA. 2-Succinylbenzoyl-CoA <=> 1,4-Dihydroxy-2-naphthoyl-CoA + H2O (R07263, EC 4.1.3.36). Catalysed by naphthoate synthase: menB (ACQCPS_20365).
* 3-(Imidazol-4-yl)-2-oxopropyl phosphate <=> L-Histidinol phosphate. L-Histidinol phosphate + 2-Oxoglutarate <=> 3-(Imidazol-4-yl)-2-oxopropyl phosphate + L-Glutamate (R03243, EC 2.6.1.9). Catalysed by histidinol-phosphate aminotransferase: hisC (ACQCPS_07480).
* L-Glutamyl-tRNA(Glu) <=> (S)-4-Amino-5-oxopentanoate. L-Glutamyl-tRNA(Glu) + NADPH + H+ <=> (S)-4-Amino-5-oxopentanoate + tRNA(Glu) + NADP+ (R04109, EC 1.2.1.70). Catalysed by glutamyl-tRNA reductase: hemA (ACQCPS_18870).
* Glycine <=> Ammonia. Glycine + Tetrahydrofolate + NAD+ <=> 5,10-Methylenetetrahydrofolate + Ammonia + CO2 + NADH + H+ (R01221, EC 1.4.1.27). Catalysed by dihydrolipoyl dehydrogenase: lpdA (ACQCPS_04275); glycine cleavage system T protein (aminomethyltransferase): gcvT (ACQCPS_17165); glycine cleavage system H protein: gcvH (ACQCPS_21210).
* 6,7-Dimethyl-8-(D-ribityl)lumazine <=> Riboflavin. 2 6,7-Dimethyl-8-(D-ribityl)lumazine <=> Riboflavin + 5-Amino-6-(1-D-ribitylamino)uracil (R00066, EC 2.5.1.9). Catalysed by riboflavin synthase: ribE (ACQCPS_07730).
* 2-C-Methyl-D-erythritol 2,4-cyclodiphosphate <=> 1-Hydroxy-2-methyl-2-butenyl 4-diphosphate. 2-C-Methyl-D-erythritol 2,4-cyclodiphosphate + 2 Reduced ferredoxin <=> 1-Hydroxy-2-methyl-2-butenyl 4-diphosphate + H2O + 2 Oxidized ferredoxin (R08689, EC 1.17.7.1). Catalysed by (E)-4-hydroxy-3-methylbut-2-enyl-diphosphate synthase: ispG (ACQCPS_17545).
* 2-C-Methyl-D-erythritol 2,4-cyclodiphosphate <=> 1-Hydroxy-2-methyl-2-butenyl 4-diphosphate. 1-Hydroxy-2-methyl-2-butenyl 4-diphosphate + H2O + Oxidized flavodoxin <=> 2-C-Methyl-D-erythritol 2,4-cyclodiphosphate + Reduced flavodoxin (R10859, EC 1.17.7.3). Catalysed by (E)-4-hydroxy-3-methylbut-2-enyl-diphosphate synthase: ispG.
* L-Methionine <=> S-Adenosyl-L-methionine. Orthophosphate + Diphosphate + S-Adenosyl-L-methionine <=> ATP + L-Methionine + H2O (R00177, EC 2.5.1.6). Catalysed by S-adenosylmethionine synthetase: metK (ACQCPS_12290), metK (ACQCPS_20300).
* (2S,4S)-4-Hydroxy-2,3,4,5-tetrahydrodipicolinate <=> 2,3,4,5-Tetrahydrodipicolinate. 2,3,4,5-Tetrahydrodipicolinate + NAD+ + H2O <=> (2S,4S)-4-Hydroxy-2,3,4,5-tetrahydrodipicolinate + NADH + H+ (R04198, EC 1.17.1.8). Catalysed by 4-hydroxy-tetrahydrodipicolinate reductase: dapB (ACQCPS_07545).
* (2S,4S)-4-Hydroxy-2,3,4,5-tetrahydrodipicolinate <=> 2,3,4,5-Tetrahydrodipicolinate. 2,3,4,5-Tetrahydrodipicolinate + NADP+ + H2O <=> (2S,4S)-4-Hydroxy-2,3,4,5-tetrahydrodipicolinate + NADPH + H+ (R04199, EC 1.17.1.8). Catalysed by 4-hydroxy-tetrahydrodipicolinate reductase: dapB.
* 2-Dehydro-3-deoxy-D-arabino-heptonate 7-phosphate <=> 3-Dehydroquinate. 2-Dehydro-3-deoxy-D-arabino-heptonate 7-phosphate <=> 3-Dehydroquinate + Orthophosphate (R03083, EC 4.2.3.4). Catalysed by 3-dehydroquinate synthase: aroB (ACQCPS_07470).
* Isocitrate <=> Glyoxylate. Isocitrate <=> Succinate + Glyoxylate (R00479, EC 4.1.3.1). Catalysed by isocitrate/methylisocitrate lyase: aceA (ACQCPS_00645).
* Phenylpyruvate <=> L-Phenylalanine. L-Phenylalanine + 2-Oxoglutarate <=> Phenylpyruvate + L-Glutamate (R00694, EC 2.6.1.9). Catalysed by histidinol-phosphate aminotransferase: hisC.
* N8,N'8-Citryl-bis(spermidine) => N1-(3,4-Dihydroxybenzoyl)-N8,N'8-citryl-bis(spermidine). N8,N'8-Citryl-bis(spermidine) + 3,4-Dihydroxybenzoyl-[aryl-carrier protein] <=> N1-(3,4-Dihydroxybenzoyl)-N8,N'8-citryl-bis(spermidine) + Aryl-carrier protein (R12600). Catalysed by petrobactin synthase: ACQCPS_09945.
* N-Citryl-spermidine + 3,4-Dihydroxybenzoyl-[aryl-carrier protein] => N1-(3,4-Dihydroxybenzoyl)-N8-citryl spermidine. N-Citryl-spermidine + 3,4-Dihydroxybenzoyl-[aryl-carrier protein] <=> N1-(3,4-Dihydroxybenzoyl)-N8-citryl spermidine + Aryl-carrier protein (R12597). Catalysed by petrobactin synthase: ACQCPS_09945.
* N1-(3,4-Dihydroxybenzoyl)-N8,N'8-citryl-bis(spermidine) => Petrobactin. N1-(3,4-Dihydroxybenzoyl)-N8,N'8-citryl-bis(spermidine) + 3,4-Dihydroxybenzoyl-[aryl-carrier protein] <=> Petrobactin + Aryl-carrier protein (R12601). Catalysed by petrobactin synthase: ACQCPS_09945.
* Acetate <=> Acetyl-CoA. ATP + Acetate + CoA <=> AMP + Diphosphate + Acetyl-CoA (R00235, EC 6.2.1.1). Catalysed by acetyl-CoA synthetase: mbcS (ACQCPS_19820), acsA (ACQCPS_20075), mbcS (ACQCPS_25165).
* Acetaldehyde <=> Acetate. Acetaldehyde + NADP+ + H2O <=> Acetate + NADPH + H+ (R00711, EC 1.2.1.-). Catalysed by aldehyde dehydrogenase: adh (ACQCPS_25615).
* Pyruvate <=> Phosphoenolpyruvate. ATP + Pyruvate <=> ADP + Phosphoenolpyruvate (R00200, EC 2.7.1.40). Catalysed by pyruvate kinase: pyk (ACQCPS_19735).
* Pyruvate <=> Acetyl-CoA. Pyruvate + CoA + NAD+ <=> Acetyl-CoA + CO2 + NADH + H+ (R00209, EC 1.2.1.104). Catalysed by dihydrolipoyl dehydrogenase: lpdA.
* L-Tyrosine <=> 3-(4-Hydroxyphenyl)pyruvate. L-Tyrosine + 2-Oxoglutarate <=> 3-(4-Hydroxyphenyl)pyruvate + L-Glutamate (R00734, EC 2.6.1.9). Catalysed by histidinol-phosphate aminotransferase: hisC.
* 2-Oxoglutarate <=> Succinyl-CoA. 2-Oxoglutarate + CoA + NAD+ <=> Succinyl-CoA + CO2 + NADH + H+ (R08549, EC 1.2.1.105). Catalysed by dihydrolipoyl dehydrogenase: lpdA.
* L-Serine <=> Pyruvate. L-Serine <=> Pyruvate + Ammonia (R00220, EC 4.3.1.19). Catalysed by threonine dehydratase: ilvA (ACQCPS_02420).
* 2-Phospho-D-glycerate <=> Phosphoenolpyruvate. 2-Phospho-D-glycerate <=> Phosphoenolpyruvate + H2O (R00658, EC 4.2.1.11). Catalysed by enolase 1/2/3: eno (ACQCPS_21915).
* 2-Oxoadipate <=> Glutaryl-CoA. 2-Oxoadipate + CoA + NAD+ <=> Glutaryl-CoA + CO2 + NADH + H+ (R01933, EC 1.2.1.-). Catalysed by dihydrolipoyl dehydrogenase: lpdA.
* Agmatine <=> Putrescine. Agmatine + H2O <=> Putrescine + Urea (R01157, EC 3.5.3.11). Catalysed by agmatinase: speB (ACQCPS_02565).
* Isocitrate <=> Oxalosuccinate. Isocitrate + NADP+ <=> Oxalosuccinate + NADPH + H+ (R01899, EC 1.1.1.42). Catalysed by isocitrate dehydrogenase: icd (ACQCPS_19715).
* Oxalosuccinate <=> 2-Oxoglutarate. Oxalosuccinate <=> 2-Oxoglutarate + CO2 (R00268, EC 1.1.1.42). Catalysed by isocitrate dehydrogenase: icd.
* (S)-Malate <=> Fumarate. (S)-Malate <=> Fumarate + H2O (R01082, EC 4.2.1.2). Catalysed by fumarate hydratase, class II: fumC (ACQCPS_09635).
* Succinate <=> Succinyl-CoA. ATP + Succinate + CoA <=> ADP + Orthophosphate + Succinyl-CoA (R00405, EC 6.2.1.5). Catalysed by succinyl-CoA synthetase alpha subunit: sucD (ACQCPS_05090); succinyl-CoA synthetase beta subunit: sucC (ACQCPS_05085).
* Succinate <=> Fumarate. Quinone + Succinate <=> Hydroquinone + Fumarate (R02164, EC 1.3.5.1). Catalysed by succinate dehydrogenase flavoprotein subunit: sdhA (ACQCPS_19370).
* L-Threonine <=> 2-Oxobutanoate. L-Threonine <=> 2-Oxobutanoate + Ammonia (R00996, EC 4.3.1.19). Catalysed by threonine dehydratase: ilvA.
* Xanthosine 5'-phosphate <=> Xanthine. Xanthosine 5'-phosphate + Diphosphate <=> Xanthine + 5-Phospho-alpha-D-ribose 1-diphosphate (R02142, EC 2.4.2.8). Catalysed by hypoxanthine phosphoribosyltransferase: hpt (ACQCPS_00470).
* 5'-Phosphoribosyl-N-formylglycinamide <=> 2-(Formamido)-N1-(5'-phosphoribosyl)acetamidine. ATP + 5'-Phosphoribosyl-N-formylglycinamide + L-Glutamine + H2O <=> ADP + Orthophosphate + 2-(Formamido)-N1-(5'-phosphoribosyl)acetamidine + L-Glutamate (R04463, EC 6.3.5.3). Catalysed by phosphoribosylformylglycinamidine synthase subunit PurL: purL (ACQCPS_23295).
* 2-(Formamido)-N1-(5'-phosphoribosyl)acetamidine <=> Aminoimidazole ribotide. ATP + 2-(Formamido)-N1-(5'-phosphoribosyl)acetamidine <=> ADP + Orthophosphate + Aminoimidazole ribotide (R04208, EC 6.3.3.1). Catalysed by phosphoribosylformylglycinamidine cyclo-ligase: purM (ACQCPS_23285).
* 1-(5'-Phosphoribosyl)-5-amino-4-(N-succinocarboxamide)-imidazole <=> 1-(5'-Phosphoribosyl)-5-amino-4-imidazolecarboxamide. 1-(5'-Phosphoribosyl)-5-amino-4-(N-succinocarboxamide)-imidazole <=> Fumarate + 1-(5'-Phosphoribosyl)-5-amino-4-imidazolecarboxamide (R04559, EC 4.3.2.2). Catalysed by adenylosuccinate lyase: purB (ACQCPS_23315).
* Enzyme N6-(dihydrolipoyl)lysine + NAD+ <=> Enzyme N6-(lipoyl)lysine + NADH + H+ (R07618, EC 1.8.1.4). Catalysed by dihydrolipoyl dehydrogenase: lpdA.
